One subsystem of AGORA2 Enterococcus faecalis UAA907, a genome-scale metabolic model of Enterococcus faecalis UAA907, version 2.01: 11 reactions and 14 genes.

reaction | equation | compartment | EC | gene rule | PMID
N-Acetylglucosamine Kinase | N-acetyl-D-glucosamine + ATP => N-acetyl-D-glucosamine 6-phosphate(2-) + ADP + H+ | cytosol | 2.7.1.59 | - | -
N-Acetylglucosamine-6-Phosphate Deacetylase | N-acetyl-D-glucosamine 6-phosphate(2-) + H2O => Acetate + D-Glucosamine 6-phosphate | cytosol | 3.5.1.25 | SCS_RS10190 | -
Glucosamine-6-Phosphate Deaminase | D-Glucosamine 6-phosphate + H2O => D-Fructose 6-phosphate + Ammonium | cytosol | 3.5.99.6 | SCS_RS05370 or SCS_RS05445 | -
Glutamine-Fructose-6-Phosphate Transaminase | D-Fructose 6-phosphate + L-glutamine => D-Glucosamine 6-phosphate + L-glutamate | cytosol | 2.6.1.16 | 1157376.3.1912.peg | -
UDP-N-Acetylglucosamine Diphosphorylase | N-Acetyl-D-glucosamine 1-phosphate + H+ + UTP => Diphosphate + UDP-N-acetyl-alpha-D-glucosamine(2-) | cytosol | 2.7.7.23 | 1157376.3.118_5_4.peg | -
UDP-N-acetylglucosamine 2-epimerase | UDP-N-acetyl-alpha-D-glucosamine(2-) <=> UDP-N-acetyl-D-mannosamine | cytosol | 5.1.3.14 | SCS_RS15795 | -
beta-1,4-N-acetylmannosaminyltransferase | UDP-N-acetyl-D-mannosamine + Undecaprenyl diphospho N-acetyl-glucosamine <=> N-Acetyl-beta-D-mannosaminyl-1,4-N-acetyl-D- glucosaminyldiphosphoundecaprenol + H+ + UDP | cytosol | 2.4.1.187 | SCS_RS09175 | -
UDP-N-acetyl-D-glucosamine 2-epimerase (Hydrolysis) | H2O + UDP-N-acetyl-alpha-D-glucosamine(2-) <=> N-acetyl-D-mannosamine + H+ + UDP | cytosol | 3.2.1.183, 5.1.3.14, 5.1.3.7 | SCS_RS15795 | -
UDP-N-Acetylglucosamine 4-Epimerase | UDP-N-acetyl-alpha-D-glucosamine(2-) <=> UDP-N-acetyl-D-galactosamine(2-) | cytosol | 5.1.3.7 | SCS_RS08435 or SCS_RS05615 or SCS_RS13155 or SCS_RS15375 | -
UDP-N-acetylglucosamine 1-carboxyvinyltransferase (EC 2.5.1.7) | Phosphoenolpyruvate + UDP-N-acetyl-alpha-D-glucosamine(2-) <=> phosphate + UDP-N-acetyl-3-O-(1-carboxyvinyl)-D-glucosamine | cytosol | 2.5.1.7 | SCS_RS14550 or SCS_RS09155 | -
UDPgalactopyranose mutase | UDP-D-galactose(2-) => UDP-D-galacto-1,4-furanose | cytosol | 5.4.99.9 | SCS_RS14165 | -

Genes: SCS_RS10190, SCS_RS05370, SCS_RS05445, 1157376.3.1912.peg, SCS_RS09175, SCS_RS15795, SCS_RS08435, SCS_RS05615, SCS_RS13155, SCS_RS15375, SCS_RS14550, SCS_RS09155, 1157376.3.118_5_4.peg, SCS_RS14165

Subsystem: Aminosugar metabolism